Cardiolipin synthase (CRLS1, UniProt Q9UJA2) (part 107 of 108)

Organism: Homo sapiens

Reactions catalysed:
PG(i-14:0/i-16:0) + CDP-DG(a-17:0/i-13:0) => CL(i-14:0/i-16:0/a-17:0/i-13:0) + Cytidine monophosphate
PG(i-14:0/i-16:0) + CDP-DG(a-17:0/i-14:0) => CL(i-14:0/i-16:0/a-17:0/i-14:0) + Cytidine monophosphate
PG(i-14:0/i-16:0) + CDP-DG(a-17:0/i-15:0) => CL(i-14:0/i-16:0/a-17:0/i-15:0) + Cytidine monophosphate
PG(i-14:0/i-16:0) + CDP-DG(a-17:0/i-16:0) => CL(i-14:0/i-16:0/a-17:0/i-16:0) + Cytidine monophosphate
PG(i-14:0/i-16:0) + CDP-DG(a-17:0/i-17:0) => CL(i-14:0/i-16:0/a-17:0/i-17:0) + Cytidine monophosphate
PG(i-14:0/i-16:0) + CDP-DG(a-17:0/i-18:0) => CL(i-14:0/i-16:0/a-17:0/i-18:0) + Cytidine monophosphate
PG(i-14:0/i-16:0) + CDP-DG(a-17:0/i-19:0) => CL(i-14:0/i-16:0/a-17:0/i-19:0) + Cytidine monophosphate
PG(i-14:0/i-16:0) + CDP-DG(a-17:0/i-20:0) => CL(i-14:0/i-16:0/a-17:0/i-20:0) + Cytidine monophosphate
PG(i-14:0/i-16:0) + CDP-DG(a-17:0/i-21:0) => CL(i-14:0/i-16:0/a-17:0/i-21:0) + Cytidine monophosphate
PG(i-14:0/i-16:0) + CDP-DG(a-17:0/i-22:0) => CL(i-14:0/i-16:0/a-17:0/i-22:0) + Cytidine monophosphate
PG(i-14:0/i-16:0) + CDP-DG(a-17:0/i-24:0) => CL(i-14:0/i-16:0/a-17:0/i-24:0) + Cytidine monophosphate
PG(i-14:0/i-16:0) + CDP-DG(a-21:0/18:2(9Z,11Z)) => CL(i-14:0/i-16:0/a-21:0/18:2(9Z,11Z)) + Cytidine monophosphate
PG(i-14:0/i-16:0) + CDP-DG(a-21:0/a-13:0) => CL(i-14:0/i-16:0/a-21:0/a-13:0) + Cytidine monophosphate
PG(i-14:0/i-16:0) + CDP-DG(a-21:0/a-15:0) => CL(i-14:0/i-16:0/a-21:0/a-15:0) + Cytidine monophosphate
PG(i-14:0/i-16:0) + CDP-DG(a-21:0/a-17:0) => CL(i-14:0/i-16:0/a-21:0/a-17:0) + Cytidine monophosphate
PG(i-14:0/i-16:0) + CDP-DG(a-21:0/a-21:0) => CL(i-14:0/i-16:0/a-21:0/a-21:0) + Cytidine monophosphate
PG(i-14:0/i-16:0) + CDP-DG(a-21:0/a-25:0) => CL(i-14:0/i-16:0/a-21:0/a-25:0) + Cytidine monophosphate
PG(i-14:0/i-16:0) + CDP-DG(a-21:0/i-12:0) => CL(i-14:0/i-16:0/a-21:0/i-12:0) + Cytidine monophosphate
PG(i-14:0/i-16:0) + CDP-DG(a-21:0/i-13:0) => CL(i-14:0/i-16:0/a-21:0/i-13:0) + Cytidine monophosphate
PG(i-14:0/i-16:0) + CDP-DG(a-21:0/i-14:0) => CL(i-14:0/i-16:0/a-21:0/i-14:0) + Cytidine monophosphate
PG(i-14:0/i-16:0) + CDP-DG(a-21:0/i-15:0) => CL(i-14:0/i-16:0/a-21:0/i-15:0) + Cytidine monophosphate
PG(i-14:0/i-16:0) + CDP-DG(a-21:0/i-16:0) => CL(i-14:0/i-16:0/a-21:0/i-16:0) + Cytidine monophosphate
PG(i-14:0/i-16:0) + CDP-DG(a-21:0/i-17:0) => CL(i-14:0/i-16:0/a-21:0/i-17:0) + Cytidine monophosphate
PG(i-14:0/i-16:0) + CDP-DG(a-21:0/i-18:0) => CL(i-14:0/i-16:0/a-21:0/i-18:0) + Cytidine monophosphate
PG(i-14:0/i-16:0) + CDP-DG(a-21:0/i-19:0) => CL(i-14:0/i-16:0/a-21:0/i-19:0) + Cytidine monophosphate
PG(i-14:0/i-16:0) + CDP-DG(a-21:0/i-20:0) => CL(i-14:0/i-16:0/a-21:0/i-20:0) + Cytidine monophosphate
PG(i-14:0/i-16:0) + CDP-DG(a-21:0/i-21:0) => CL(i-14:0/i-16:0/a-21:0/i-21:0) + Cytidine monophosphate
PG(i-14:0/i-16:0) + CDP-DG(a-21:0/i-22:0) => CL(i-14:0/i-16:0/a-21:0/i-22:0) + Cytidine monophosphate
PG(i-14:0/i-16:0) + CDP-DG(a-21:0/i-24:0) => CL(i-14:0/i-16:0/a-21:0/i-24:0) + Cytidine monophosphate
PG(i-14:0/i-16:0) + CDP-DG(a-25:0/18:2(9Z,11Z)) => CL(i-14:0/i-16:0/a-25:0/18:2(9Z,11Z)) + Cytidine monophosphate
PG(i-14:0/i-16:0) + CDP-DG(a-25:0/a-13:0) => CL(i-14:0/i-16:0/a-25:0/a-13:0) + Cytidine monophosphate
PG(i-14:0/i-16:0) + CDP-DG(a-25:0/a-15:0) => CL(i-14:0/i-16:0/a-25:0/a-15:0) + Cytidine monophosphate
PG(i-14:0/i-16:0) + CDP-DG(a-25:0/a-17:0) => CL(i-14:0/i-16:0/a-25:0/a-17:0) + Cytidine monophosphate
PG(i-14:0/i-16:0) + CDP-DG(a-25:0/a-21:0) => CL(i-14:0/i-16:0/a-25:0/a-21:0) + Cytidine monophosphate
PG(i-14:0/i-16:0) + CDP-DG(a-25:0/a-25:0) => CL(i-14:0/i-16:0/a-25:0/a-25:0) + Cytidine monophosphate
PG(i-14:0/i-16:0) + CDP-DG(a-25:0/i-12:0) => CL(i-14:0/i-16:0/a-25:0/i-12:0) + Cytidine monophosphate
PG(i-14:0/i-16:0) + CDP-DG(a-25:0/i-13:0) => CL(i-14:0/i-16:0/a-25:0/i-13:0) + Cytidine monophosphate
PG(i-14:0/i-16:0) + CDP-DG(a-25:0/i-14:0) => CL(i-14:0/i-16:0/a-25:0/i-14:0) + Cytidine monophosphate
PG(i-14:0/i-16:0) + CDP-DG(a-25:0/i-15:0) => CL(i-14:0/i-16:0/a-25:0/i-15:0) + Cytidine monophosphate
PG(i-14:0/i-16:0) + CDP-DG(a-25:0/i-16:0) => CL(i-14:0/i-16:0/a-25:0/i-16:0) + Cytidine monophosphate
PG(i-14:0/i-16:0) + CDP-DG(a-25:0/i-17:0) => CL(i-14:0/i-16:0/a-25:0/i-17:0) + Cytidine monophosphate
PG(i-14:0/i-16:0) + CDP-DG(a-25:0/i-18:0) => CL(i-14:0/i-16:0/a-25:0/i-18:0) + Cytidine monophosphate
PG(i-14:0/i-16:0) + CDP-DG(a-25:0/i-19:0) => CL(i-14:0/i-16:0/a-25:0/i-19:0) + Cytidine monophosphate
PG(i-14:0/i-16:0) + CDP-DG(a-25:0/i-20:0) => CL(i-14:0/i-16:0/a-25:0/i-20:0) + Cytidine monophosphate
PG(i-14:0/i-16:0) + CDP-DG(a-25:0/i-21:0) => CL(i-14:0/i-16:0/a-25:0/i-21:0) + Cytidine monophosphate
PG(i-14:0/i-16:0) + CDP-DG(a-25:0/i-22:0) => CL(i-14:0/i-16:0/a-25:0/i-22:0) + Cytidine monophosphate
PG(i-14:0/i-16:0) + CDP-DG(a-25:0/i-24:0) => CL(i-14:0/i-16:0/a-25:0/i-24:0) + Cytidine monophosphate
PG(i-14:0/i-16:0) + CDP-DG(i-12:0/18:2(9Z,11Z)) => CL(i-14:0/i-16:0/i-12:0/18:2(9Z,11Z)) + Cytidine monophosphate
PG(i-14:0/i-16:0) + CDP-DG(i-12:0/a-13:0) => CL(i-14:0/i-16:0/i-12:0/a-13:0) + Cytidine monophosphate
PG(i-14:0/i-16:0) + CDP-DG(i-12:0/a-15:0) => CL(i-14:0/i-16:0/i-12:0/a-15:0) + Cytidine monophosphate
PG(i-14:0/i-16:0) + CDP-DG(i-12:0/a-17:0) => CL(i-14:0/i-16:0/i-12:0/a-17:0) + Cytidine monophosphate
PG(i-14:0/i-16:0) + CDP-DG(i-12:0/a-21:0) => CL(i-14:0/i-16:0/i-12:0/a-21:0) + Cytidine monophosphate
PG(i-14:0/i-16:0) + CDP-DG(i-12:0/a-25:0) => CL(i-14:0/i-16:0/i-12:0/a-25:0) + Cytidine monophosphate
PG(i-14:0/i-16:0) + CDP-DG(i-12:0/i-12:0) => CL(i-14:0/i-16:0/i-12:0/i-12:0) + Cytidine monophosphate
PG(i-14:0/i-16:0) + CDP-DG(i-12:0/i-13:0) => CL(i-14:0/i-16:0/i-12:0/i-13:0) + Cytidine monophosphate
PG(i-14:0/i-16:0) + CDP-DG(i-12:0/i-14:0) => CL(i-14:0/i-16:0/i-12:0/i-14:0) + Cytidine monophosphate
PG(i-14:0/i-16:0) + CDP-DG(i-12:0/i-15:0) => CL(i-14:0/i-16:0/i-12:0/i-15:0) + Cytidine monophosphate
PG(i-14:0/i-16:0) + CDP-DG(i-12:0/i-16:0) => CL(i-14:0/i-16:0/i-12:0/i-16:0) + Cytidine monophosphate
PG(i-14:0/i-16:0) + CDP-DG(i-12:0/i-17:0) => CL(i-14:0/i-16:0/i-12:0/i-17:0) + Cytidine monophosphate
PG(i-14:0/i-16:0) + CDP-DG(i-12:0/i-18:0) => CL(i-14:0/i-16:0/i-12:0/i-18:0) + Cytidine monophosphate
PG(i-14:0/i-16:0) + CDP-DG(i-12:0/i-19:0) => CL(i-14:0/i-16:0/i-12:0/i-19:0) + Cytidine monophosphate
PG(i-14:0/i-16:0) + CDP-DG(i-12:0/i-20:0) => CL(i-14:0/i-16:0/i-12:0/i-20:0) + Cytidine monophosphate
PG(i-14:0/i-16:0) + CDP-DG(i-12:0/i-21:0) => CL(i-14:0/i-16:0/i-12:0/i-21:0) + Cytidine monophosphate
PG(i-14:0/i-16:0) + CDP-DG(i-12:0/i-22:0) => CL(i-14:0/i-16:0/i-12:0/i-22:0) + Cytidine monophosphate
PG(i-14:0/i-16:0) + CDP-DG(i-12:0/i-24:0) => CL(i-14:0/i-16:0/i-12:0/i-24:0) + Cytidine monophosphate
PG(i-14:0/i-16:0) + CDP-DG(i-13:0/18:2(9Z,11Z)) => CL(i-14:0/i-16:0/i-13:0/18:2(9Z,11Z)) + Cytidine monophosphate
PG(i-14:0/i-16:0) + CDP-DG(i-13:0/a-13:0) => CL(i-14:0/i-16:0/i-13:0/a-13:0) + Cytidine monophosphate
PG(i-14:0/i-16:0) + CDP-DG(i-13:0/a-15:0) => CL(i-14:0/i-16:0/i-13:0/a-15:0) + Cytidine monophosphate
PG(i-14:0/i-16:0) + CDP-DG(i-13:0/a-17:0) => CL(i-14:0/i-16:0/i-13:0/a-17:0) + Cytidine monophosphate
PG(i-14:0/i-16:0) + CDP-DG(i-13:0/a-21:0) => CL(i-14:0/i-16:0/i-13:0/a-21:0) + Cytidine monophosphate
PG(i-14:0/i-16:0) + CDP-DG(i-13:0/a-25:0) => CL(i-14:0/i-16:0/i-13:0/a-25:0) + Cytidine monophosphate
PG(i-14:0/i-16:0) + CDP-DG(i-13:0/i-12:0) => CL(i-14:0/i-16:0/i-13:0/i-12:0) + Cytidine monophosphate
PG(i-14:0/i-16:0) + CDP-DG(i-13:0/i-13:0) => CL(i-14:0/i-16:0/i-13:0/i-13:0) + Cytidine monophosphate
PG(i-14:0/i-16:0) + CDP-DG(i-13:0/i-14:0) => CL(i-14:0/i-16:0/i-13:0/i-14:0) + Cytidine monophosphate
PG(i-14:0/i-16:0) + CDP-DG(i-13:0/i-15:0) => CL(i-14:0/i-16:0/i-13:0/i-15:0) + Cytidine monophosphate
PG(i-14:0/i-16:0) + CDP-DG(i-13:0/i-16:0) => CL(i-14:0/i-16:0/i-13:0/i-16:0) + Cytidine monophosphate
PG(i-14:0/i-16:0) + CDP-DG(i-13:0/i-17:0) => CL(i-14:0/i-16:0/i-13:0/i-17:0) + Cytidine monophosphate
PG(i-14:0/i-16:0) + CDP-DG(i-13:0/i-18:0) => CL(i-14:0/i-16:0/i-13:0/i-18:0) + Cytidine monophosphate
PG(i-14:0/i-16:0) + CDP-DG(i-13:0/i-19:0) => CL(i-14:0/i-16:0/i-13:0/i-19:0) + Cytidine monophosphate
PG(i-14:0/i-16:0) + CDP-DG(i-13:0/i-20:0) => CL(i-14:0/i-16:0/i-13:0/i-20:0) + Cytidine monophosphate
PG(i-14:0/i-16:0) + CDP-DG(i-13:0/i-21:0) => CL(i-14:0/i-16:0/i-13:0/i-21:0) + Cytidine monophosphate
PG(i-14:0/i-16:0) + CDP-DG(i-13:0/i-22:0) => CL(i-14:0/i-16:0/i-13:0/i-22:0) + Cytidine monophosphate
PG(i-14:0/i-16:0) + CDP-DG(i-13:0/i-24:0) => CL(i-14:0/i-16:0/i-13:0/i-24:0) + Cytidine monophosphate
PG(i-14:0/i-16:0) + CDP-DG(i-14:0/18:2(9Z,11Z)) => CL(i-14:0/i-16:0/i-14:0/18:2(9Z,11Z)) + Cytidine monophosphate
PG(i-14:0/i-16:0) + CDP-DG(i-14:0/a-13:0) => CL(i-14:0/i-16:0/i-14:0/a-13:0) + Cytidine monophosphate
PG(i-14:0/i-16:0) + CDP-DG(i-14:0/a-15:0) => CL(i-14:0/i-16:0/i-14:0/a-15:0) + Cytidine monophosphate
PG(i-14:0/i-16:0) + CDP-DG(i-14:0/a-17:0) => CL(i-14:0/i-16:0/i-14:0/a-17:0) + Cytidine monophosphate
PG(i-14:0/i-16:0) + CDP-DG(i-14:0/a-21:0) => CL(i-14:0/i-16:0/i-14:0/a-21:0) + Cytidine monophosphate
PG(i-14:0/i-16:0) + CDP-DG(i-14:0/a-25:0) => CL(i-14:0/i-16:0/i-14:0/a-25:0) + Cytidine monophosphate
PG(i-14:0/i-16:0) + CDP-DG(i-14:0/i-12:0) => CL(i-14:0/i-16:0/i-14:0/i-12:0) + Cytidine monophosphate
PG(i-14:0/i-16:0) + CDP-DG(i-14:0/i-13:0) => CL(i-14:0/i-16:0/i-14:0/i-13:0) + Cytidine monophosphate
PG(i-14:0/i-16:0) + CDP-DG(i-14:0/i-14:0) => CL(i-14:0/i-16:0/i-14:0/i-14:0) + Cytidine monophosphate
PG(i-14:0/i-16:0) + CDP-DG(i-14:0/i-15:0) => CL(i-14:0/i-16:0/i-14:0/i-15:0) + Cytidine monophosphate
PG(i-14:0/i-16:0) + CDP-DG(i-14:0/i-16:0) => CL(i-14:0/i-16:0/i-14:0/i-16:0) + Cytidine monophosphate
PG(i-14:0/i-16:0) + CDP-DG(i-14:0/i-17:0) => CL(i-14:0/i-16:0/i-14:0/i-17:0) + Cytidine monophosphate
PG(i-14:0/i-16:0) + CDP-DG(i-14:0/i-18:0) => CL(i-14:0/i-16:0/i-14:0/i-18:0) + Cytidine monophosphate
PG(i-14:0/i-16:0) + CDP-DG(i-14:0/i-19:0) => CL(i-14:0/i-16:0/i-14:0/i-19:0) + Cytidine monophosphate
PG(i-14:0/i-16:0) + CDP-DG(i-14:0/i-20:0) => CL(i-14:0/i-16:0/i-14:0/i-20:0) + Cytidine monophosphate
PG(i-14:0/i-16:0) + CDP-DG(i-14:0/i-21:0) => CL(i-14:0/i-16:0/i-14:0/i-21:0) + Cytidine monophosphate
PG(i-14:0/i-16:0) + CDP-DG(i-14:0/i-22:0) => CL(i-14:0/i-16:0/i-14:0/i-22:0) + Cytidine monophosphate
PG(i-14:0/i-16:0) + CDP-DG(i-14:0/i-24:0) => CL(i-14:0/i-16:0/i-14:0/i-24:0) + Cytidine monophosphate
PG(i-14:0/i-16:0) + CDP-DG(i-15:0/18:2(9Z,11Z)) => CL(i-14:0/i-16:0/i-15:0/18:2(9Z,11Z)) + Cytidine monophosphate
PG(i-14:0/i-16:0) + CDP-DG(i-15:0/a-13:0) => CL(i-14:0/i-16:0/i-15:0/a-13:0) + Cytidine monophosphate
PG(i-14:0/i-16:0) + CDP-DG(i-15:0/a-15:0) => CL(i-14:0/i-16:0/i-15:0/a-15:0) + Cytidine monophosphate
PG(i-14:0/i-16:0) + CDP-DG(i-15:0/a-17:0) => CL(i-14:0/i-16:0/i-15:0/a-17:0) + Cytidine monophosphate
PG(i-14:0/i-16:0) + CDP-DG(i-15:0/a-21:0) => CL(i-14:0/i-16:0/i-15:0/a-21:0) + Cytidine monophosphate
PG(i-14:0/i-16:0) + CDP-DG(i-15:0/a-25:0) => CL(i-14:0/i-16:0/i-15:0/a-25:0) + Cytidine monophosphate
PG(i-14:0/i-16:0) + CDP-DG(i-15:0/i-12:0) => CL(i-14:0/i-16:0/i-15:0/i-12:0) + Cytidine monophosphate
PG(i-14:0/i-16:0) + CDP-DG(i-15:0/i-13:0) => CL(i-14:0/i-16:0/i-15:0/i-13:0) + Cytidine monophosphate
PG(i-14:0/i-16:0) + CDP-DG(i-15:0/i-14:0) => CL(i-14:0/i-16:0/i-15:0/i-14:0) + Cytidine monophosphate
PG(i-14:0/i-16:0) + CDP-DG(i-15:0/i-15:0) => CL(i-14:0/i-16:0/i-15:0/i-15:0) + Cytidine monophosphate
PG(i-14:0/i-16:0) + CDP-DG(i-15:0/i-16:0) => CL(i-14:0/i-16:0/i-15:0/i-16:0) + Cytidine monophosphate
PG(i-14:0/i-16:0) + CDP-DG(i-15:0/i-17:0) => CL(i-14:0/i-16:0/i-15:0/i-17:0) + Cytidine monophosphate
PG(i-14:0/i-16:0) + CDP-DG(i-15:0/i-18:0) => CL(i-14:0/i-16:0/i-15:0/i-18:0) + Cytidine monophosphate
PG(i-14:0/i-16:0) + CDP-DG(i-15:0/i-19:0) => CL(i-14:0/i-16:0/i-15:0/i-19:0) + Cytidine monophosphate
PG(i-14:0/i-16:0) + CDP-DG(i-15:0/i-20:0) => CL(i-14:0/i-16:0/i-15:0/i-20:0) + Cytidine monophosphate
PG(i-14:0/i-16:0) + CDP-DG(i-15:0/i-21:0) => CL(i-14:0/i-16:0/i-15:0/i-21:0) + Cytidine monophosphate
PG(i-14:0/i-16:0) + CDP-DG(i-15:0/i-22:0) => CL(i-14:0/i-16:0/i-15:0/i-22:0) + Cytidine monophosphate
PG(i-14:0/i-16:0) + CDP-DG(i-15:0/i-24:0) => CL(i-14:0/i-16:0/i-15:0/i-24:0) + Cytidine monophosphate
PG(i-14:0/i-16:0) + CDP-DG(i-16:0/18:2(9Z,11Z)) => CL(i-14:0/i-16:0/i-16:0/18:2(9Z,11Z)) + Cytidine monophosphate
PG(i-14:0/i-16:0) + CDP-DG(i-16:0/a-13:0) => CL(i-14:0/i-16:0/i-16:0/a-13:0) + Cytidine monophosphate
PG(i-14:0/i-16:0) + CDP-DG(i-16:0/a-15:0) => CL(i-14:0/i-16:0/i-16:0/a-15:0) + Cytidine monophosphate
PG(i-14:0/i-16:0) + CDP-DG(i-16:0/a-17:0) => CL(i-14:0/i-16:0/i-16:0/a-17:0) + Cytidine monophosphate
PG(i-14:0/i-16:0) + CDP-DG(i-16:0/a-21:0) => CL(i-14:0/i-16:0/i-16:0/a-21:0) + Cytidine monophosphate
PG(i-14:0/i-16:0) + CDP-DG(i-16:0/a-25:0) => CL(i-14:0/i-16:0/i-16:0/a-25:0) + Cytidine monophosphate
PG(i-14:0/i-16:0) + CDP-DG(i-16:0/i-12:0) => CL(i-14:0/i-16:0/i-16:0/i-12:0) + Cytidine monophosphate
PG(i-14:0/i-16:0) + CDP-DG(i-16:0/i-13:0) => CL(i-14:0/i-16:0/i-16:0/i-13:0) + Cytidine monophosphate
PG(i-14:0/i-16:0) + CDP-DG(i-16:0/i-14:0) => CL(i-14:0/i-16:0/i-16:0/i-14:0) + Cytidine monophosphate
PG(i-14:0/i-16:0) + CDP-DG(i-16:0/i-15:0) => CL(i-14:0/i-16:0/i-16:0/i-15:0) + Cytidine monophosphate
PG(i-14:0/i-16:0) + CDP-DG(i-16:0/i-16:0) => CL(i-14:0/i-16:0/i-16:0/i-16:0) + Cytidine monophosphate
PG(i-14:0/i-16:0) + CDP-DG(i-16:0/i-17:0) => CL(i-14:0/i-16:0/i-16:0/i-17:0) + Cytidine monophosphate
PG(i-14:0/i-16:0) + CDP-DG(i-16:0/i-18:0) => CL(i-14:0/i-16:0/i-16:0/i-18:0) + Cytidine monophosphate
PG(i-14:0/i-16:0) + CDP-DG(i-16:0/i-19:0) => CL(i-14:0/i-16:0/i-16:0/i-19:0) + Cytidine monophosphate
PG(i-14:0/i-16:0) + CDP-DG(i-16:0/i-20:0) => CL(i-14:0/i-16:0/i-16:0/i-20:0) + Cytidine monophosphate
PG(i-14:0/i-16:0) + CDP-DG(i-16:0/i-21:0) => CL(i-14:0/i-16:0/i-16:0/i-21:0) + Cytidine monophosphate
PG(i-14:0/i-16:0) + CDP-DG(i-16:0/i-22:0) => CL(i-14:0/i-16:0/i-16:0/i-22:0) + Cytidine monophosphate
PG(i-14:0/i-16:0) + CDP-DG(i-16:0/i-24:0) => CL(i-14:0/i-16:0/i-16:0/i-24:0) + Cytidine monophosphate
PG(i-14:0/i-16:0) + CDP-DG(i-17:0/18:2(9Z,11Z)) => CL(i-14:0/i-16:0/i-17:0/18:2(9Z,11Z)) + Cytidine monophosphate
PG(i-14:0/i-16:0) + CDP-DG(i-17:0/a-13:0) => CL(i-14:0/i-16:0/i-17:0/a-13:0) + Cytidine monophosphate
PG(i-14:0/i-16:0) + CDP-DG(i-17:0/a-15:0) => CL(i-14:0/i-16:0/i-17:0/a-15:0) + Cytidine monophosphate
PG(i-14:0/i-16:0) + CDP-DG(i-17:0/a-17:0) => CL(i-14:0/i-16:0/i-17:0/a-17:0) + Cytidine monophosphate
PG(i-14:0/i-16:0) + CDP-DG(i-17:0/a-21:0) => CL(i-14:0/i-16:0/i-17:0/a-21:0) + Cytidine monophosphate
PG(i-14:0/i-16:0) + CDP-DG(i-17:0/a-25:0) => CL(i-14:0/i-16:0/i-17:0/a-25:0) + Cytidine monophosphate
PG(i-14:0/i-16:0) + CDP-DG(i-17:0/i-12:0) => CL(i-14:0/i-16:0/i-17:0/i-12:0) + Cytidine monophosphate
PG(i-14:0/i-16:0) + CDP-DG(i-17:0/i-13:0) => CL(i-14:0/i-16:0/i-17:0/i-13:0) + Cytidine monophosphate
PG(i-14:0/i-16:0) + CDP-DG(i-17:0/i-14:0) => CL(i-14:0/i-16:0/i-17:0/i-14:0) + Cytidine monophosphate
PG(i-14:0/i-16:0) + CDP-DG(i-17:0/i-15:0) => CL(i-14:0/i-16:0/i-17:0/i-15:0) + Cytidine monophosphate
PG(i-14:0/i-16:0) + CDP-DG(i-17:0/i-16:0) => CL(i-14:0/i-16:0/i-17:0/i-16:0) + Cytidine monophosphate
PG(i-14:0/i-16:0) + CDP-DG(i-17:0/i-17:0) => CL(i-14:0/i-16:0/i-17:0/i-17:0) + Cytidine monophosphate
PG(i-14:0/i-16:0) + CDP-DG(i-17:0/i-18:0) => CL(i-14:0/i-16:0/i-17:0/i-18:0) + Cytidine monophosphate
PG(i-14:0/i-16:0) + CDP-DG(i-17:0/i-19:0) => CL(i-14:0/i-16:0/i-17:0/i-19:0) + Cytidine monophosphate
PG(i-14:0/i-16:0) + CDP-DG(i-17:0/i-20:0) => CL(i-14:0/i-16:0/i-17:0/i-20:0) + Cytidine monophosphate
PG(i-14:0/i-16:0) + CDP-DG(i-17:0/i-21:0) => CL(i-14:0/i-16:0/i-17:0/i-21:0) + Cytidine monophosphate
PG(i-14:0/i-16:0) + CDP-DG(i-17:0/i-22:0) => CL(i-14:0/i-16:0/i-17:0/i-22:0) + Cytidine monophosphate
PG(i-14:0/i-16:0) + CDP-DG(i-17:0/i-24:0) => CL(i-14:0/i-16:0/i-17:0/i-24:0) + Cytidine monophosphate
PG(i-14:0/i-16:0) + CDP-DG(i-18:0/18:2(9Z,11Z)) => CL(i-14:0/i-16:0/i-18:0/18:2(9Z,11Z)) + Cytidine monophosphate
PG(i-14:0/i-16:0) + CDP-DG(i-18:0/a-13:0) => CL(i-14:0/i-16:0/i-18:0/a-13:0) + Cytidine monophosphate
PG(i-14:0/i-16:0) + CDP-DG(i-18:0/a-15:0) => CL(i-14:0/i-16:0/i-18:0/a-15:0) + Cytidine monophosphate
PG(i-14:0/i-16:0) + CDP-DG(i-18:0/a-17:0) => CL(i-14:0/i-16:0/i-18:0/a-17:0) + Cytidine monophosphate
PG(i-14:0/i-16:0) + CDP-DG(i-18:0/a-21:0) => CL(i-14:0/i-16:0/i-18:0/a-21:0) + Cytidine monophosphate
PG(i-14:0/i-16:0) + CDP-DG(i-18:0/a-25:0) => CL(i-14:0/i-16:0/i-18:0/a-25:0) + Cytidine monophosphate
PG(i-14:0/i-16:0) + CDP-DG(i-18:0/i-12:0) => CL(i-14:0/i-16:0/i-18:0/i-12:0) + Cytidine monophosphate
PG(i-14:0/i-16:0) + CDP-DG(i-18:0/i-13:0) => CL(i-14:0/i-16:0/i-18:0/i-13:0) + Cytidine monophosphate
PG(i-14:0/i-16:0) + CDP-DG(i-18:0/i-14:0) => CL(i-14:0/i-16:0/i-18:0/i-14:0) + Cytidine monophosphate
PG(i-14:0/i-16:0) + CDP-DG(i-18:0/i-15:0) => CL(i-14:0/i-16:0/i-18:0/i-15:0) + Cytidine monophosphate
PG(i-14:0/i-16:0) + CDP-DG(i-18:0/i-16:0) => CL(i-14:0/i-16:0/i-18:0/i-16:0) + Cytidine monophosphate
PG(i-14:0/i-16:0) + CDP-DG(i-18:0/i-17:0) => CL(i-14:0/i-16:0/i-18:0/i-17:0) + Cytidine monophosphate
PG(i-14:0/i-16:0) + CDP-DG(i-18:0/i-18:0) => CL(i-14:0/i-16:0/i-18:0/i-18:0) + Cytidine monophosphate
PG(i-14:0/i-16:0) + CDP-DG(i-18:0/i-19:0) => CL(i-14:0/i-16:0/i-18:0/i-19:0) + Cytidine monophosphate
PG(i-14:0/i-16:0) + CDP-DG(i-18:0/i-20:0) => CL(i-14:0/i-16:0/i-18:0/i-20:0) + Cytidine monophosphate
PG(i-14:0/i-16:0) + CDP-DG(i-18:0/i-21:0) => CL(i-14:0/i-16:0/i-18:0/i-21:0) + Cytidine monophosphate
PG(i-14:0/i-16:0) + CDP-DG(i-18:0/i-22:0) => CL(i-14:0/i-16:0/i-18:0/i-22:0) + Cytidine monophosphate
PG(i-14:0/i-16:0) + CDP-DG(i-18:0/i-24:0) => CL(i-14:0/i-16:0/i-18:0/i-24:0) + Cytidine monophosphate
PG(i-14:0/i-16:0) + CDP-DG(i-19:0/18:2(9Z,11Z)) => CL(i-14:0/i-16:0/i-19:0/18:2(9Z,11Z)) + Cytidine monophosphate
PG(i-14:0/i-16:0) + CDP-DG(i-19:0/a-13:0) => CL(i-14:0/i-16:0/i-19:0/a-13:0) + Cytidine monophosphate
PG(i-14:0/i-16:0) + CDP-DG(i-19:0/a-15:0) => CL(i-14:0/i-16:0/i-19:0/a-15:0) + Cytidine monophosphate
PG(i-14:0/i-16:0) + CDP-DG(i-19:0/a-17:0) => CL(i-14:0/i-16:0/i-19:0/a-17:0) + Cytidine monophosphate
PG(i-14:0/i-16:0) + CDP-DG(i-19:0/a-21:0) => CL(i-14:0/i-16:0/i-19:0/a-21:0) + Cytidine monophosphate
PG(i-14:0/i-16:0) + CDP-DG(i-19:0/a-25:0) => CL(i-14:0/i-16:0/i-19:0/a-25:0) + Cytidine monophosphate
PG(i-14:0/i-16:0) + CDP-DG(i-19:0/i-12:0) => CL(i-14:0/i-16:0/i-19:0/i-12:0) + Cytidine monophosphate
PG(i-14:0/i-16:0) + CDP-DG(i-19:0/i-13:0) => CL(i-14:0/i-16:0/i-19:0/i-13:0) + Cytidine monophosphate
PG(i-14:0/i-16:0) + CDP-DG(i-19:0/i-14:0) => CL(i-14:0/i-16:0/i-19:0/i-14:0) + Cytidine monophosphate
PG(i-14:0/i-16:0) + CDP-DG(i-19:0/i-15:0) => CL(i-14:0/i-16:0/i-19:0/i-15:0) + Cytidine monophosphate
PG(i-14:0/i-16:0) + CDP-DG(i-19:0/i-16:0) => CL(i-14:0/i-16:0/i-19:0/i-16:0) + Cytidine monophosphate
PG(i-14:0/i-16:0) + CDP-DG(i-19:0/i-17:0) => CL(i-14:0/i-16:0/i-19:0/i-17:0) + Cytidine monophosphate
PG(i-14:0/i-16:0) + CDP-DG(i-19:0/i-18:0) => CL(i-14:0/i-16:0/i-19:0/i-18:0) + Cytidine monophosphate
PG(i-14:0/i-16:0) + CDP-DG(i-19:0/i-19:0) => CL(i-14:0/i-16:0/i-19:0/i-19:0) + Cytidine monophosphate
PG(i-14:0/i-16:0) + CDP-DG(i-19:0/i-20:0) => CL(i-14:0/i-16:0/i-19:0/i-20:0) + Cytidine monophosphate
PG(i-14:0/i-16:0) + CDP-DG(i-19:0/i-21:0) => CL(i-14:0/i-16:0/i-19:0/i-21:0) + Cytidine monophosphate
PG(i-14:0/i-16:0) + CDP-DG(i-19:0/i-22:0) => CL(i-14:0/i-16:0/i-19:0/i-22:0) + Cytidine monophosphate
PG(i-14:0/i-16:0) + CDP-DG(i-19:0/i-24:0) => CL(i-14:0/i-16:0/i-19:0/i-24:0) + Cytidine monophosphate
PG(i-14:0/i-16:0) + CDP-DG(i-20:0/18:2(9Z,11Z)) => CL(i-14:0/i-16:0/i-20:0/18:2(9Z,11Z)) + Cytidine monophosphate
PG(i-14:0/i-16:0) + CDP-DG(i-20:0/a-13:0) => CL(i-14:0/i-16:0/i-20:0/a-13:0) + Cytidine monophosphate
PG(i-14:0/i-16:0) + CDP-DG(i-20:0/a-15:0) => CL(i-14:0/i-16:0/i-20:0/a-15:0) + Cytidine monophosphate
PG(i-14:0/i-16:0) + CDP-DG(i-20:0/a-17:0) => CL(i-14:0/i-16:0/i-20:0/a-17:0) + Cytidine monophosphate
PG(i-14:0/i-16:0) + CDP-DG(i-20:0/a-21:0) => CL(i-14:0/i-16:0/i-20:0/a-21:0) + Cytidine monophosphate
PG(i-14:0/i-16:0) + CDP-DG(i-20:0/a-25:0) => CL(i-14:0/i-16:0/i-20:0/a-25:0) + Cytidine monophosphate
PG(i-14:0/i-16:0) + CDP-DG(i-20:0/i-12:0) => CL(i-14:0/i-16:0/i-20:0/i-12:0) + Cytidine monophosphate
PG(i-14:0/i-16:0) + CDP-DG(i-20:0/i-13:0) => CL(i-14:0/i-16:0/i-20:0/i-13:0) + Cytidine monophosphate
PG(i-14:0/i-16:0) + CDP-DG(i-20:0/i-14:0) => CL(i-14:0/i-16:0/i-20:0/i-14:0) + Cytidine monophosphate
PG(i-14:0/i-16:0) + CDP-DG(i-20:0/i-15:0) => CL(i-14:0/i-16:0/i-20:0/i-15:0) + Cytidine monophosphate
PG(i-14:0/i-16:0) + CDP-DG(i-20:0/i-16:0) => CL(i-14:0/i-16:0/i-20:0/i-16:0) + Cytidine monophosphate
PG(i-14:0/i-16:0) + CDP-DG(i-20:0/i-17:0) => CL(i-14:0/i-16:0/i-20:0/i-17:0) + Cytidine monophosphate
PG(i-14:0/i-16:0) + CDP-DG(i-20:0/i-18:0) => CL(i-14:0/i-16:0/i-20:0/i-18:0) + Cytidine monophosphate
PG(i-14:0/i-16:0) + CDP-DG(i-20:0/i-19:0) => CL(i-14:0/i-16:0/i-20:0/i-19:0) + Cytidine monophosphate
PG(i-14:0/i-16:0) + CDP-DG(i-20:0/i-20:0) => CL(i-14:0/i-16:0/i-20:0/i-20:0) + Cytidine monophosphate
PG(i-14:0/i-16:0) + CDP-DG(i-20:0/i-21:0) => CL(i-14:0/i-16:0/i-20:0/i-21:0) + Cytidine monophosphate
PG(i-14:0/i-16:0) + CDP-DG(i-20:0/i-22:0) => CL(i-14:0/i-16:0/i-20:0/i-22:0) + Cytidine monophosphate
PG(i-14:0/i-16:0) + CDP-DG(i-20:0/i-24:0) => CL(i-14:0/i-16:0/i-20:0/i-24:0) + Cytidine monophosphate
PG(i-14:0/i-16:0) + CDP-DG(i-21:0/18:2(9Z,11Z)) => CL(i-14:0/i-16:0/i-21:0/18:2(9Z,11Z)) + Cytidine monophosphate
PG(i-14:0/i-16:0) + CDP-DG(i-21:0/a-13:0) => CL(i-14:0/i-16:0/i-21:0/a-13:0) + Cytidine monophosphate
PG(i-14:0/i-16:0) + CDP-DG(i-21:0/a-15:0) => CL(i-14:0/i-16:0/i-21:0/a-15:0) + Cytidine monophosphate
PG(i-14:0/i-16:0) + CDP-DG(i-21:0/a-17:0) => CL(i-14:0/i-16:0/i-21:0/a-17:0) + Cytidine monophosphate
PG(i-14:0/i-16:0) + CDP-DG(i-21:0/a-21:0) => CL(i-14:0/i-16:0/i-21:0/a-21:0) + Cytidine monophosphate
PG(i-14:0/i-16:0) + CDP-DG(i-21:0/a-25:0) => CL(i-14:0/i-16:0/i-21:0/a-25:0) + Cytidine monophosphate
PG(i-14:0/i-16:0) + CDP-DG(i-21:0/i-12:0) => CL(i-14:0/i-16:0/i-21:0/i-12:0) + Cytidine monophosphate
PG(i-14:0/i-16:0) + CDP-DG(i-21:0/i-13:0) => CL(i-14:0/i-16:0/i-21:0/i-13:0) + Cytidine monophosphate
PG(i-14:0/i-16:0) + CDP-DG(i-21:0/i-14:0) => CL(i-14:0/i-16:0/i-21:0/i-14:0) + Cytidine monophosphate
PG(i-14:0/i-16:0) + CDP-DG(i-21:0/i-15:0) => CL(i-14:0/i-16:0/i-21:0/i-15:0) + Cytidine monophosphate
PG(i-14:0/i-16:0) + CDP-DG(i-21:0/i-16:0) => CL(i-14:0/i-16:0/i-21:0/i-16:0) + Cytidine monophosphate
PG(i-14:0/i-16:0) + CDP-DG(i-21:0/i-17:0) => CL(i-14:0/i-16:0/i-21:0/i-17:0) + Cytidine monophosphate
PG(i-14:0/i-16:0) + CDP-DG(i-21:0/i-18:0) => CL(i-14:0/i-16:0/i-21:0/i-18:0) + Cytidine monophosphate
PG(i-14:0/i-16:0) + CDP-DG(i-21:0/i-19:0) => CL(i-14:0/i-16:0/i-21:0/i-19:0) + Cytidine monophosphate
PG(i-14:0/i-16:0) + CDP-DG(i-21:0/i-20:0) => CL(i-14:0/i-16:0/i-21:0/i-20:0) + Cytidine monophosphate
PG(i-14:0/i-16:0) + CDP-DG(i-21:0/i-21:0) => CL(i-14:0/i-16:0/i-21:0/i-21:0) + Cytidine monophosphate
PG(i-14:0/i-16:0) + CDP-DG(i-21:0/i-22:0) => CL(i-14:0/i-16:0/i-21:0/i-22:0) + Cytidine monophosphate
PG(i-14:0/i-16:0) + CDP-DG(i-21:0/i-24:0) => CL(i-14:0/i-16:0/i-21:0/i-24:0) + Cytidine monophosphate
PG(i-14:0/i-16:0) + CDP-DG(i-22:0/18:2(9Z,11Z)) => CL(i-14:0/i-16:0/i-22:0/18:2(9Z,11Z)) + Cytidine monophosphate
PG(i-14:0/i-16:0) + CDP-DG(i-22:0/a-13:0) => CL(i-14:0/i-16:0/i-22:0/a-13:0) + Cytidine monophosphate
PG(i-14:0/i-16:0) + CDP-DG(i-22:0/a-15:0) => CL(i-14:0/i-16:0/i-22:0/a-15:0) + Cytidine monophosphate
PG(i-14:0/i-16:0) + CDP-DG(i-22:0/a-17:0) => CL(i-14:0/i-16:0/i-22:0/a-17:0) + Cytidine monophosphate
PG(i-14:0/i-16:0) + CDP-DG(i-22:0/a-21:0) => CL(i-14:0/i-16:0/i-22:0/a-21:0) + Cytidine monophosphate
PG(i-14:0/i-16:0) + CDP-DG(i-22:0/a-25:0) => CL(i-14:0/i-16:0/i-22:0/a-25:0) + Cytidine monophosphate
PG(i-14:0/i-16:0) + CDP-DG(i-22:0/i-12:0) => CL(i-14:0/i-16:0/i-22:0/i-12:0) + Cytidine monophosphate
PG(i-14:0/i-16:0) + CDP-DG(i-22:0/i-13:0) => CL(i-14:0/i-16:0/i-22:0/i-13:0) + Cytidine monophosphate
PG(i-14:0/i-16:0) + CDP-DG(i-22:0/i-14:0) => CL(i-14:0/i-16:0/i-22:0/i-14:0) + Cytidine monophosphate
PG(i-14:0/i-16:0) + CDP-DG(i-22:0/i-15:0) => CL(i-14:0/i-16:0/i-22:0/i-15:0) + Cytidine monophosphate